# Cardiolipin Biosynthesis CL(16:1(9Z)/16:0/18:1(11Z)/16:0) (SMP0027500, PW028377)

Organism: Homo sapiens
Category: Metabolite Pathway / Metabolic

## Description
Cardiolipin (CL) is an important component of the inner mitochondrial membrane where it constitutes about 20% of the total lipid composition. It is essential for the optimal function of numerous enzymes that are involved in mitochondrial energy metabolism. (Wikipedia) Cardiolipin biosynthesis occurs mainly in the mitochondria, but there also exists an alternative synthesis route for CDP-diacylglycerol that takes place in the endoplasmic reticulum. This second route may supplement this pathway. All membrane-localized enzymes are coloured dark green in the image. First, dihydroxyacetone phosphate (or glycerone phosphate) from glycolysis is used by the cytosolic enzyme glycerol-3-phosphate dehydrogenase [NAD(+)] to synthesize sn-glycerol 3-phosphate. Second, the mitochondrial outer membrane enzyme glycerol-3-phosphate acyltransferase esterifies an acyl-group to the sn-1 position of sn-glycerol 3-phosphate to form 1-acyl-sn-glycerol 3-phosphate (lysophosphatidic acid or LPA). Third, the enzyme 1-acyl-sn-glycerol-3-phosphate acyltransferase converts LPA into phosphatidic acid (PA or 1,2-diacyl-sn-glycerol 3-phosphate) by esterifying an acyl-group to the sn-2 position of the glycerol backbone. PA is then transferred to the inner mitochondrial membrane to continue cardiolipin synthesis. Fourth, magnesium-dependent phosphatidate cytidylyltransferase catalyzes the conversion of PA into CDP-diacylglycerol. Fifth, CDP-diacylglycerol--glycerol-3-phosphate 3-phosphatidyltransferase synthesizes phosphatidylglycerophosphate (PGP). Sixth, phosphatidylglycerophosphatase and protein-tyrosine phosphatase dephosphorylates PGP to form phosphatidylglycerol (PG). Last, cardiolipin synthase catalyzes the synthesis of cardiolipin by transferring a phosphatidyl group from a second CDP-diacylglycerol to PG. It requires a divalent metal cation cofactor.

## Proteins
Phosphatidate cytidylyltransferase 2 (CDS2, O95674); Cardiolipin synthase (CRLS1, Q9UJA2); CDP-diacylglycerol--glycerol-3-phosphate 3-phosphatidyltransferase, mitochondrial (PGS1, Q32NB8); Glycerol-3-phosphate acyltransferase 1, mitochondrial (GPAM, Q9HCL2); Glycerol-3-phosphate dehydrogenase [NAD(+)], cytoplasmic (GPD1, P21695); Phosphatidylglycerophosphatase and protein-tyrosine phosphatase 1 (PTPMT1, Q8WUK0); 1-acyl-sn-glycerol-3-phosphate acyltransferase epsilon (AGPAT5, Q9NUQ2)

## Metabolites
CDP-DG(16:1(9Z)/16:0); CDP-DG(18:1(11Z)/16:0); CL(16:1(9Z)/16:0/18:1(11Z)/16:0); Coenzyme A; Cytidine monophosphate; Cytidine triphosphate; Dihydroxyacetone phosphate; Glycerol 3-phosphate; Hydrogen Ion; LPA(16:1(9Z)/0:0); NAD; NADH; PA(16:1(9Z)/16:0); PG(16:1(9Z)/16:0); PGP(16:1(9Z)/16:0); Palmitoleyl-CoA; Palmityl-CoA; Phosphate; Pyrophosphate; Water

## Reactions
1. NADH + Dihydroxyacetone phosphate + Hydrogen Ion => NAD + Glycerol 3-phosphate; catalyst: Glycerol-3-phosphate dehydrogenase [NAD(+)], cytoplasmic (GPD1)
2. Palmitoleyl-CoA + Glycerol 3-phosphate => Coenzyme A + LPA(16:1(9Z)/0:0); catalyst: Glycerol-3-phosphate acyltransferase 1, mitochondrial (GPAM)
3. LPA(16:1(9Z)/0:0) + Palmityl-CoA => Coenzyme A + PA(16:1(9Z)/16:0); catalyst: 1-acyl-sn-glycerol-3-phosphate acyltransferase epsilon (AGPAT5)
4. Cytidine triphosphate + PA(16:1(9Z)/16:0) => CDP-DG(16:1(9Z)/16:0) + Pyrophosphate; catalyst: Phosphatidate cytidylyltransferase 2 (CDS2); EC 2.7.7.41
5. CDP-DG(16:1(9Z)/16:0) + Glycerol 3-phosphate => Cytidine monophosphate + PGP(16:1(9Z)/16:0); catalyst: CDP-diacylglycerol--glycerol-3-phosphate 3-phosphatidyltransferase, mitochondrial (PGS1); EC 2.7.8.5
6. PGP(16:1(9Z)/16:0) + Water => PG(16:1(9Z)/16:0) + Phosphate; catalyst: Phosphatidylglycerophosphatase and protein-tyrosine phosphatase 1 (PTPMT1)
7. CDP-DG(18:1(11Z)/16:0) + PG(16:1(9Z)/16:0) => Cytidine monophosphate + CL(16:1(9Z)/16:0/18:1(11Z)/16:0); catalyst: Cardiolipin synthase (CRLS1)

## Linked pathways
Glycolysis via Dihydroxyacetone phosphate

## References
PMID 16678169, PMID 21173190, PMID 22409430, PMID 18238778, PMID 16460752, PMID 24549054, PMID 7772607, PMID 14702039, PMID 17974005